prueba_sbml (anvasquezre/cobrapy_pipeline): Oxidative Phosphorylation
Organism: an organism or community that the file does not name
7 reactions.
The model file names no subsystems; reactions are grouped by the subsystem or pathway that their identifiers have in BiGG, VMH, KEGG or MetaCyc, so a group may be only a fragment of its pathway.

reaction | equation | compartment | EC | gene rule | PMID
ATP synthase (three protons for one ATP) | ADP [cytosol] + 3 H+ [periplasm] + Phosphate [cytosol] => ATP [cytosol] + H2O [cytosol] + 3 H+ [cytosol] | several | 3.6.3.14 | - | -
NADH dehydrogenase (ubiquinone-8 & 3 protons) | 4 H+ [cytosol] + NADH [cytosol] + Ubiquinone-8 [cytosol] => 3 H+ [periplasm] + NAD+ [cytosol] + Ubiquinol-8 [cytosol] | several | 1.6.5.3 | - | -
Cytochrome oxidase bd (ubiquinol-8: 2 protons) | 2 H+ [cytosol] + 0.5 O2 [cytosol] + Ubiquinol-8 [cytosol] => H2O [cytosol] + 2 H+ [periplasm] + Ubiquinone-8 [cytosol] | several | - | - | -
NAD transhydrogenase | NAD+ + NADPH => NADH + NADP+ | cytosol | 1.6.1.1, 1.6.1.2, 1.6.1.3 | - | -
NAD(P) transhydrogenase | 2 H+ [periplasm] + NADH [cytosol] + NADP+ [cytosol] => 2 H+ [cytosol] + NAD+ [cytosol] + NADPH [cytosol] | several | 1.6.1.1 | - | -
Succinate dehydrogenase (irreversible) | Ubiquinone-8 + Succinate => Fumarate + Ubiquinol-8 | cytosol | - | - | -
Fumarate reductase | Fumarate + Ubiquinol-8 => Ubiquinone-8 + Succinate | cytosol | - | - | -